ecHuman-GEM-integrated (HanhanXioyoge/ECOMAP): Reactions with no subsystem (part 43 of 100)
Organism: Homo sapiens
24260 reactions and 1890 genes.

- CoA + L-2-amino-3-oxobutanoic acid -> acetyl-CoA + glycine in the mitochondria. Acetyl-CoA:glycine C-acetyltransferase (EC 2.3.1.29), encoded by GCAT.
- 2 acetyl-CoA -> acetoacetyl-CoA + CoA in the mitochondria. acetyl-CoA:acetyl-CoA C-acetyltransferase (reversible) (EC 2.3.1.9), encoded by ACAT1.
- acetyl-CoA + H2O -> acetate + CoA + H+ in the mitochondria. Acetyl-CoA hydrolase (EC 3.1.2.1), encoded by ACOT12.
- acetate + ATP + CoA -> acetyl-CoA + AMP + PPi in the mitochondria. Acetate:CoA ligase (AMP-forming) (EC 6.2.1.1), encoded by ACSS3.
- acetyl-CoA + H2O + OAA -> citrate + CoA + H+ in the mitochondria. acetyl-CoA:oxaloacetate C-acetyltransferase (thioester-hydrolysing) (reversible) (EC 2.3.3.1, 2.3.3.3), encoded by CS.
- citrate + CoA + H+ -> acetyl-CoA + H2O + OAA in the mitochondria. acetyl-CoA:oxaloacetate C-acetyltransferase (thioester-hydrolysing) (EC 2.3.3.1, 2.3.3.3), encoded by CS.
- acetyl-CoA + ATP + HCO3- -> ADP + H+ + malonyl-CoA + Pi in the mitochondria. acetyl-CoA:carbon-dioxide ligase (ADP-forming) (EC 6.4.1.2), encoded by ACACB.
- L-carnitine + malonyl-CoA -> CoA + malonyl-carnitin in the mitochondria. palmitoyl-CoA:L-carnitine O-palmitoyltransferase (reversible) (EC 2.3.1.7), encoded by CRAT.
- CoA + malonyl-carnitin -> L-carnitine + malonyl-CoA in the mitochondria. palmitoyl-CoA:L-carnitine O-palmitoyltransferase (EC 2.3.1.7), encoded by CRAT.
- (2E)-hexadecenoyl-CoA + L-carnitine -> CoA + hexadecenoylcarnitine(9) in the mitochondria. C161 Transport into the Mitochondria (reversible) (EC 2.3.1.21), encoded by CPT2.
- CoA + hexadecenoylcarnitine(9) -> (2E)-hexadecenoyl-CoA + L-carnitine in the mitochondria. C161 Transport into the Mitochondria (EC 2.3.1.21), encoded by CPT2.
- (2E)-hexadecenoyl-CoA + 4 CoA + 3 FAD + 4 H2O + 4 NAD+ -> 4 acetyl-CoA + 3 FADH2 + 4 H+ + 4 NADH + octanoyl-CoA in the mitochondria. Beta Oxidation Fatty Acid (EC 4.2.1.74), encoded by ACADM.
- acetyl-CoA + methionine -> CoA + H+ + N-acetylmethionine in the mitochondria. (reversible) (EC 2.3.1.1), encoded by NAGS.
- CoA + H+ + N-acetylmethionine -> acetyl-CoA + methionine in the mitochondria. MAR05418 (EC 2.3.1.1), encoded by NAGS.
- acetyl-CoA + cysteine -> CoA + H+ + N-acetyl-L-cysteine in the mitochondria. (reversible) (EC 2.3.1.1), encoded by NAGS.
- CoA + H+ + N-acetyl-L-cysteine -> acetyl-CoA + cysteine in the mitochondria. MAR05419 (EC 2.3.1.1), encoded by NAGS.
- acetyl-CoA + glutamate -> CoA + H+ + N-acetyl-L-glutamate in the mitochondria. acetyl-CoA:L-glutamate N-acetyltransferase, encoded by NAGS.
- acetyl-CoA + aspartate -> CoA + H+ + N-acetyl-L-aspartate in the mitochondria. acetyl-CoA:L-aspartate N-acetyltransferase, encoded by ASPNAT.
- acetyl-CoA + glycine -> CoA + H+ + Acetyl-Glycine in the mitochondria. Acetylation of Glycine, no gene assigned.
- acetyl-CoA + lysine -> CoA + H+ + Acetyl-L-Lysine in the mitochondria. Acetylation of Lysine, no gene assigned.
- acetyl-CoA + threonine -> CoA + H+ + Acetyl-Threonine in the mitochondria. Acetylation of Threonine, no gene assigned.
- acetyl-CoA + isoleucine -> CoA + H+ + Acetyl Isoleucine (Chemspider Id: 9964364) in the mitochondria. Acetylation of Isoleucine, no gene assigned.
- acetyl-CoA + leucine -> CoA + H+ + N-Acetylleucine in the mitochondria. Acetylation of Leucine, no gene assigned.
- acetyl-CoA + homoserine -> CoA + H+ + Acetylhomoserine in the mitochondria. Acetylation of Homoserine, no gene assigned.
- acetyl-CoA + tyrosine -> CoA + H+ + N-Acetyl-Tyrosine in the mitochondria. Acetylation of Tyrosine (EC 2.3.1.1), no gene assigned.
- 3-O-methyldopa + acetyl-CoA -> CoA + H+ + N-Acetylvanilalanine in the mitochondria. Acetylation of 3-Methoxy-Tyrosine, no gene assigned.
- L-carnitine + octanoyl-CoA -> CoA + L-octanoylcarnitine in the mitochondria. Octanoyl-CoA:L-carnitine O-octanoyltransferase (reversible) (EC 2.3.1.137), encoded by CROT.
- CoA + L-octanoylcarnitine -> L-carnitine + octanoyl-CoA in the mitochondria. Octanoyl-CoA:L-carnitine O-octanoyltransferase (EC 2.3.1.137), encoded by CROT.
- L-carnitine + oleoyl-CoA -> CoA + octadecenoylcarnitine(5) in the mitochondria. Transport of Octadecenoyl Coenzyme A into Mitochondrial Matrix (reversible) (EC 2.3.1.21), encoded by CPT2.
- CoA + octadecenoylcarnitine(5) -> L-carnitine + oleoyl-CoA in the mitochondria. Transport of Octadecenoyl Coenzyme A into Mitochondrial Matrix (EC 2.3.1.21), encoded by CPT2.
- (2E)-octadecenoyl-CoA + L-carnitine -> (9E)-octadecenoylcarnitine + CoA in the mitochondria. Carnitine Transferase (reversible) (EC 2.6.1.1), encoded by CPT2.
- (9E)-octadecenoylcarnitine + CoA -> (2E)-octadecenoyl-CoA + L-carnitine in the mitochondria. Carnitine Transferase (EC 2.6.1.1), encoded by CPT2.
- (2E)-octadecenoyl-CoA + 5 CoA + 4 FAD + 5 H2O + 5 NAD+ -> 5 acetyl-CoA + 4 FADH2 + 5 H+ + 5 NADH + octanoyl-CoA in the mitochondria. Beta Oxidation Fatty Acid (EC 4.2.1.74), encoded by ACADM.
- 3 CoA + 3 FAD + 3 H2O + 3 NAD+ + octanoyl-CoA -> 4 acetyl-CoA + 3 FADH2 + 3 H+ + 3 NADH in the mitochondria. Beta Oxidation of Med/Long Chain Fatty Acid (EC 1.3.99.3), encoded by ACADM.
- 3 CoA + 3 FAD + 3 H2O + 3 NAD+ + octanoyl-CoA -> 4 acetyl-CoA + 3 FADH2 + 3 H+ + 3 NADH in the mitochondria. Beta Oxidation of Med/Long Chain Fatty Acid (EC 1.3.99.3), encoded by ACADS.
- NADP+ + octanoyl-CoA -> (2E)-octenoyl-CoA + H+ + NADPH in the mitochondria. Trans-Oct-2-Enoyl Coenzyme A Reductase (EC 1.3.1.38), encoded by PECR.
- (2E)-octenoyl-CoA + H+ + NADPH -> NADP+ + octanoyl-CoA in the mitochondria. Trans-Oct-2-Enoyl Coenzyme A Reductase (reversible) (EC 1.3.1.38), encoded by PECR.
- NADP+ + octanoyl-CoA -> (2E)-octenoyl-CoA + H+ + NADPH in the mitochondria. Trans-Oct-2-Enoyl Coenzyme A Reductase (EC 1.3.1.38), encoded by MECR.
- (2E)-octenoyl-CoA + H+ + NADPH -> NADP+ + octanoyl-CoA in the mitochondria. Trans-Oct-2-Enoyl Coenzyme A Reductase (reversible) (EC 1.3.1.38), encoded by MECR.
- octanoyl-CoA + ubiquinone -> (2E)-octenoyl-CoA + ubiquinol in the mitochondria. Acyl-CoA Oxidase (EC 1.3.3.6), encoded by ACOX3.
- (2E)-octenoyl-CoA + H2O -> (S)-hydroxyoctanoyl-CoA in the mitochondria. (S)-Hydroxyoctanoyl-CoA hydro-lyase (EC 4.2.1.17), encoded by HADHA and EHHADH and ECHS1.
- (S)-hydroxyoctanoyl-CoA + NAD+ -> 3-oxooctanoyl-CoA + H+ + NADH in the mitochondria. (S)-hydroxyoctanoyl-CoA:NAD+ oxidoreductase (EC 1.1.1.35, 1.1.1.211), encoded by HSD17B10 and HADHA and HADH.
- 3-oxooctanoyl-CoA + CoA -> acetyl-CoA + hexanoyl-CoA in the mitochondria. Hexanoyl-CoA:acetyl-CoA C-acyltransferase (EC 2.3.1.16, 1.1.1.211), encoded by HADHA and HADHB and ACAA2.
- hexanoyl-CoA + NADP+ -> (2E)-hexenoyl-CoA + H+ + NADPH in the mitochondria. Trans-Hex-2-Enoyl Coenzyme A Reductase (reversible) (EC 1.3.1.38), encoded by PECR.
- (2E)-hexenoyl-CoA + H+ + NADPH -> hexanoyl-CoA + NADP+ in the mitochondria. Trans-Hex-2-Enoyl Coenzyme A Reductase (EC 1.3.1.38), encoded by PECR.
- hexanoyl-CoA + NADP+ -> (2E)-hexenoyl-CoA + H+ + NADPH in the mitochondria. Trans-Hex-2-Enoyl Coenzyme A Reductase (reversible) (EC 1.3.1.38), encoded by MECR.
- (2E)-hexenoyl-CoA + H+ + NADPH -> hexanoyl-CoA + NADP+ in the mitochondria. Trans-Hex-2-Enoyl Coenzyme A Reductase (EC 1.3.1.38), encoded by MECR.
- hexanoyl-CoA + ubiquinone -> (2E)-hexenoyl-CoA + ubiquinol in the mitochondria. Acyl-CoA Oxidase (EC 1.3.3.6), encoded by ACOX3.
- (2E)-hexenoyl-CoA + H2O -> (S)-hydroxyhexanoyl-CoA in the mitochondria. (S)-Hydroxyhexanoyl-CoA hydro-lyase (EC 4.2.1.17), encoded by HADHA and EHHADH and ECHS1.
- (S)-hydroxyhexanoyl-CoA + NAD+ -> 3-oxohexanoyl-CoA + H+ + NADH in the mitochondria. (S)-hydroxyhexanoyl-CoA:NAD+ oxidoreductase (EC 1.1.1.35, 1.1.1.211), encoded by HSD17B10 and HADHA and HADH.
- 3-oxohexanoyl-CoA + CoA -> acetyl-CoA + butyryl-CoA in the mitochondria. butanoyl-CoA:acetyl-CoA C-butanoyltransferase (EC 2.3.1.16, 1.1.1.211), encoded by HADHA and HADHB and ACAA2.
- butyryl-CoA + ubiquinone -> crotonyl-CoA + ubiquinol in the mitochondria. Acyl-CoA Oxidase (EC 1.3.3.6), encoded by ACOX1.
- crotonyl-CoA + H2O -> (R)-3-hydroxybutanoyl-CoA in the mitochondria. (3R)-3-hydroxybutanoyl-CoA hydro-lyase (reversible) (EC 4.2.1.55), encoded by ECHDC2.
- (R)-3-hydroxybutanoyl-CoA -> crotonyl-CoA + H2O in the mitochondria. (3R)-3-hydroxybutanoyl-CoA hydro-lyase (EC 4.2.1.55), encoded by ECHDC2.
- butyryl-CoA + FAD -> crotonyl-CoA + FADH2 in the mitochondria. butanoyl-CoA:electron-transfer flavoprotein 2,3-oxidoreductase (EC 1.3.99.3), encoded by ACAD10.
- butyryl-CoA + FAD -> crotonyl-CoA + FADH2 in the mitochondria. butanoyl-CoA:electron-transfer flavoprotein 2,3-oxidoreductase (EC 1.3.99.3), encoded by ACADM.
- butyryl-CoA + FAD -> crotonyl-CoA + FADH2 in the mitochondria. butanoyl-CoA:electron-transfer flavoprotein 2,3-oxidoreductase (EC 1.3.99.3), encoded by ACADS.
- butyryl-CoA + FAD -> crotonyl-CoA + FADH2 in the mitochondria. butanoyl-CoA:electron-transfer flavoprotein 2,3-oxidoreductase (EC 1.3.99.3), encoded by ACAD8.
- butyryl-CoA + FAD -> crotonyl-CoA + FADH2 in the mitochondria. butanoyl-CoA:electron-transfer flavoprotein 2,3-oxidoreductase (EC 1.3.99.3), encoded by ACAD9.
- butyryl-CoA + FAD -> crotonyl-CoA + FADH2 in the mitochondria. butanoyl-CoA:electron-transfer flavoprotein 2,3-oxidoreductase (EC 1.3.99.3), encoded by ACADSB.
- butyryl-CoA + FAD -> crotonyl-CoA + FADH2 in the mitochondria. butanoyl-CoA:electron-transfer flavoprotein 2,3-oxidoreductase (EC 1.3.99.3), encoded by ACAD11.
- butyryl-CoA + CoA + FAD + H2O + NAD+ -> 2 acetyl-CoA + FADH2 + H+ + NADH in the mitochondria. Fatty Acid Beta Oxidation (C4->C2), Mitochondrial, encoded by ACADS and ECHS1 and HADH and ACAA2.
- (2E)-hexenoyl-CoA + CoA + H2O + NAD+ -> acetyl-CoA + butyryl-CoA + H+ + NADH in the mitochondria. Fatty Acid Beta Oxidation (C6:1->C4:0), Mitochondrial, encoded by ECHS1 and HADH and ACAA2.
- hexanoyl-CoA + ubiquinone -> (2E)-hexenoyl-CoA + ubiquinol in the mitochondria. Acyl-CoA Oxidase (EC 1.3.3.6), encoded by ACOX1.
- FAD + hexanoyl-CoA -> (2E)-hexenoyl-CoA + FADH2 in the mitochondria. hexanoyl-CoA:electron-transfer flavoprotein 2,3-oxidoreductase (EC 1.3.8.5), encoded by ACADSB.
- CoA + FAD + H2O + hexanoyl-CoA + NAD+ -> acetyl-CoA + butyryl-CoA + FADH2 + H+ + NADH in the mitochondria. Fatty Acid Beta Oxidation (C6->C4), Mitochondrial, encoded by ACADM and ECHS1 and HADH and ACAA2.
- H2O + hexanoyl-CoA -> CoA + H+ + Hexanoate (N-C6:0) in the mitochondria. Acyl-Coenzyme A Hydrolase, Mitochondrial, no gene assigned.
- octanoyl-CoA + ubiquinone -> (2E)-octenoyl-CoA + ubiquinol in the mitochondria. Acyl-CoA Oxidase (EC 1.3.3.6), encoded by ACOX1.
- FAD + octanoyl-CoA -> (2E)-octenoyl-CoA + FADH2 in the mitochondria. octanoyl-CoA:electron-transfer flavoprotein 2-oxidoreductase (EC 1.3.8.7, 1.3.99.-), encoded by ACADM.
- FAD + octanoyl-CoA -> (2E)-octenoyl-CoA + FADH2 in the mitochondria. octanoyl-CoA:electron-transfer flavoprotein 2-oxidoreductase (EC 1.3.8.7, 1.3.99.-), encoded by ACAD9.
- CoA + FAD + H2O + NAD+ + octanoyl-CoA -> acetyl-CoA + FADH2 + H+ + hexanoyl-CoA + NADH in the mitochondria. Fatty Acid Beta Oxidation (C8->C6), Mitochondrial, encoded by ACADM and ECHS1 and HADH and ACAA2.
- (2E)-octadecenoyl-CoA + 5 CoA + 4 FAD + 5 H2O + 5 NAD+ -> 5 acetyl-CoA + 4 FADH2 + 5 H+ + 5 NADH + octanoyl-CoA in the mitochondria. Beta Oxidation Fatty Acid (EC 4.2.1.74), encoded by ACADS.
- (2E)-octadecenoyl-CoA + H2O -> 3-hydroxyoctadecanoyl-CoA in the mitochondria. MAR03116 (EC 4.2.1.17), encoded by HADHA and EHHADH and ECHS1.
- 3-hydroxyoctadecanoyl-CoA + NAD+ -> 3-oxooctadecanoyl-CoA + H+ + NADH in the mitochondria. MAR03117 (EC 1.1.1.35, 1.1.1.211), encoded by HSD17B10 and HADHA and HADH.
- 3-oxooctadecanoyl-CoA + CoA -> acetyl-CoA + palmitoyl-CoA in the mitochondria. MAR03118 (EC 2.3.1.16, 1.1.1.211), encoded by HADHA and HADHB and ACAA2.
- 7 CoA + 7 FAD + 7 H2O + 7 NAD+ + palmitoyl-CoA -> 8 acetyl-CoA + 7 FADH2 + 7 H+ + 7 NADH in the mitochondria. Beta Oxidation of Long Chain Fatty Acid (EC 1.3.99.3), encoded by ACADM.
- 7 CoA + 7 FAD + 7 H2O + 7 NAD+ + palmitoyl-CoA -> 8 acetyl-CoA + 7 FADH2 + 7 H+ + 7 NADH in the mitochondria. Beta Oxidation of Long Chain Fatty Acid (EC 1.3.99.3), encoded by ACADS.
- 4 CoA + 4 FAD + 4 H2O + 4 NAD+ + palmitoyl-CoA -> 4 acetyl-CoA + 4 FADH2 + 4 H+ + 4 NADH + octanoyl-CoA in the mitochondria. Beta Oxidation of Long Chain Fatty Acid (EC 4.2.1.74), encoded by ACADM.
- 4 CoA + 4 FAD + 4 H2O + 4 NAD+ + palmitoyl-CoA -> 4 acetyl-CoA + 4 FADH2 + 4 H+ + 4 NADH + octanoyl-CoA in the mitochondria. Beta Oxidation of Long Chain Fatty Acid (EC 4.2.1.74), encoded by ACADS.
- NADP+ + palmitoyl-CoA -> (2E)-hexadecenoyl-CoA + H+ + NADPH in the mitochondria. Trans-Hexadec-2-Enoyl Coenzyme A Reductase (EC 1.3.1.38), encoded by PECR.
- (2E)-hexadecenoyl-CoA + 4 CoA + 3 FAD + 4 H2O + 4 NAD+ -> 4 acetyl-CoA + 3 FADH2 + 4 H+ + 4 NADH + octanoyl-CoA in the mitochondria. Beta Oxidation Fatty Acid (EC 4.2.1.74), encoded by ACADS.
- (2E)-hexadecenoyl-CoA + H+ + NADPH -> NADP+ + palmitoyl-CoA in the mitochondria. Trans-Hexadec-2-Enoyl Coenzyme A Reductase (reversible) (EC 1.3.1.38), encoded by PECR.
- NADP+ + palmitoyl-CoA -> (2E)-hexadecenoyl-CoA + H+ + NADPH in the mitochondria. Trans-Hexadec-2-Enoyl Coenzyme A Reductase (EC 1.3.1.38), encoded by MECR.
- (2E)-hexadecenoyl-CoA + H+ + NADPH -> NADP+ + palmitoyl-CoA in the mitochondria. Trans-Hexadec-2-Enoyl Coenzyme A Reductase (reversible) (EC 1.3.1.38), encoded by MECR.
- palmitoyl-CoA + ubiquinone -> (2E)-hexadecenoyl-CoA + ubiquinol in the mitochondria. Palmitoyl Coenzyme A:Oxygen 2-Oxidoreductase (EC 1.3.99.3), encoded by ACADVL.
- (2E)-hexadecenoyl-CoA + H2O -> (S)-3-hydroxyhexadecanoyl-CoA in the mitochondria. (S)-3-Hydroxyhexadecanoyl-CoA hydro-lyase (EC 4.2.1.17), encoded by HADHA and EHHADH and ECHS1.
- (S)-3-hydroxyhexadecanoyl-CoA + NAD+ -> 3-oxopalmitoyl-CoA + H+ + NADH in the mitochondria. (S)-3-Hydroxyhexadecanoyl-CoA:NAD+ oxidoreductase (EC 1.1.1.35, 1.1.1.211), encoded by HSD17B10 and HADHA and HADH.
- 3-oxopalmitoyl-CoA + CoA -> acetyl-CoA + myristoyl-CoA in the mitochondria. myristoyl-CoA:acetylCoA C-myristoyltransferase (EC 2.3.1.16, 1.1.1.211), encoded by HADHA and HADHB and ACAA2.
- 6 CoA + 6 FAD + 6 H2O + myristoyl-CoA + 6 NAD+ -> 7 acetyl-CoA + 6 FADH2 + 6 H+ + 6 NADH in the mitochondria. Beta Oxidation of Long Chain Fatty Acid (EC 1.3.99.3), encoded by ACADM.
- 6 CoA + 6 FAD + 6 H2O + myristoyl-CoA + 6 NAD+ -> 7 acetyl-CoA + 6 FADH2 + 6 H+ + 6 NADH in the mitochondria. Beta Oxidation of Long Chain Fatty Acid (EC 1.3.99.3), encoded by ACADS.
- myristoyl-CoA + NADP+ -> (2E)-tetradecenoyl-CoA + H+ + NADPH in the mitochondria. Trans-Tetradec-2-Enoyl Coenzyme A Reductase (EC 1.3.1.38), encoded by PECR.
- (2E)-tetradecenoyl-CoA + H+ + NADPH -> myristoyl-CoA + NADP+ in the mitochondria. Trans-Tetradec-2-Enoyl Coenzyme A Reductase (reversible) (EC 1.3.1.38), encoded by PECR.
- myristoyl-CoA + NADP+ -> (2E)-tetradecenoyl-CoA + H+ + NADPH in the mitochondria. Trans-Tetradec-2-Enoyl Coenzyme A Reductase (EC 1.3.1.38), encoded by MECR.
- (2E)-tetradecenoyl-CoA + H+ + NADPH -> myristoyl-CoA + NADP+ in the mitochondria. Trans-Tetradec-2-Enoyl Coenzyme A Reductase (reversible) (EC 1.3.1.38), encoded by MECR.
- myristoyl-CoA + ubiquinone -> (2E)-tetradecenoyl-CoA + ubiquinol in the mitochondria. Acyl-CoA Oxidase (EC 1.3.3.6), encoded by ACOX3.
- (2E)-tetradecenoyl-CoA + H2O -> (S)-3-hydroxytetradecanoyl-CoA in the mitochondria. (S)-3-Hydroxytetradecanoyl-CoA hydro-lyase (EC 4.2.1.17), encoded by HADHA and EHHADH and ECHS1.
- (S)-3-hydroxytetradecanoyl-CoA + NAD+ -> 3-oxotetradecanoyl-CoA + H+ + NADH in the mitochondria. (S)-3-Hydroxytetradecanoyl-CoA:NAD+ oxidoreductase (EC 1.1.1.35, 1.1.1.211), encoded by HSD17B10 and HADHA and HADH.
- 3-oxotetradecanoyl-CoA + CoA -> acetyl-CoA + lauroyl-CoA in the mitochondria. Lauroyl-CoA:acetyl-CoA C-acyltransferase (EC 2.3.1.16, 1.1.1.211), encoded by HADHA and HADHB and ACAA2.
- lauroyl-CoA + ubiquinone -> (2E)-dodecenoyl-CoA + ubiquinol in the mitochondria. Acyl-CoA Oxidase (EC 1.3.3.6), encoded by ACOX3.
- (2E)-dodecenoyl-CoA -> (3Z)-dodecenoyl-CoA in the mitochondria. 3-cis-Dodecenoyl-CoA delta3-cis-delta2-trans-isomerase (EC 5.3.3.8, 5.3.3.-), encoded by ECH1.
- (3Z)-dodecenoyl-CoA -> (2E)-dodecenoyl-CoA in the mitochondria. 3-cis-Dodecenoyl-CoA delta3-cis-delta2-trans-isomerase (reversible) (EC 5.3.3.8, 5.3.3.-), encoded by ECH1.
- (2E)-dodecenoyl-CoA -> (3Z)-dodecenoyl-CoA in the mitochondria. 3-cis-Dodecenoyl-CoA delta3-cis-delta2-trans-isomerase (EC 5.3.3.8, 5.3.3.-), encoded by ECI1.
- (3Z)-dodecenoyl-CoA -> (2E)-dodecenoyl-CoA in the mitochondria. 3-cis-Dodecenoyl-CoA delta3-cis-delta2-trans-isomerase (reversible) (EC 5.3.3.8, 5.3.3.-), encoded by ECI1.
- (2E)-dodecenoyl-CoA -> (3Z)-dodecenoyl-CoA in the mitochondria. 3-cis-Dodecenoyl-CoA delta3-cis-delta2-trans-isomerase (EC 5.3.3.8, 5.3.3.-), encoded by ECI2.
- (3Z)-dodecenoyl-CoA -> (2E)-dodecenoyl-CoA in the mitochondria. 3-cis-Dodecenoyl-CoA delta3-cis-delta2-trans-isomerase (reversible) (EC 5.3.3.8, 5.3.3.-), encoded by ECI2.
- (2E)-dodecenoyl-CoA -> (5Z)-dodecenoyl-CoA in the mitochondria. 3-cis-Dodecenoyl-CoA delta3-cis-delta2-trans-isomerase (EC 5.3.3.8, 5.3.3.-), encoded by ECH1.
- (5Z)-dodecenoyl-CoA -> (2E)-dodecenoyl-CoA in the mitochondria. 3-cis-Dodecenoyl-CoA delta3-cis-delta2-trans-isomerase (reversible) (EC 5.3.3.8, 5.3.3.-), encoded by ECH1.
- (2E)-dodecenoyl-CoA -> (5Z)-dodecenoyl-CoA in the mitochondria. 3-cis-Dodecenoyl-CoA delta3-cis-delta2-trans-isomerase (EC 5.3.3.8, 5.3.3.-), encoded by ECI1.
- (5Z)-dodecenoyl-CoA -> (2E)-dodecenoyl-CoA in the mitochondria. 3-cis-Dodecenoyl-CoA delta3-cis-delta2-trans-isomerase (reversible) (EC 5.3.3.8, 5.3.3.-), encoded by ECI1.
- (2E)-dodecenoyl-CoA -> (5Z)-dodecenoyl-CoA in the mitochondria. 3-cis-Dodecenoyl-CoA delta3-cis-delta2-trans-isomerase (EC 5.3.3.8, 5.3.3.-), encoded by ECI2.
- (5Z)-dodecenoyl-CoA -> (2E)-dodecenoyl-CoA in the mitochondria. 3-cis-Dodecenoyl-CoA delta3-cis-delta2-trans-isomerase (reversible) (EC 5.3.3.8, 5.3.3.-), encoded by ECI2.
- lauroyl-CoA + ubiquinone -> (2E)-dodecenoyl-CoA + ubiquinol in the mitochondria. Acyl-CoA Oxidase (EC 1.3.3.6), encoded by ACOX1.
- lauroyl-CoA + L-carnitine -> CoA + dodecanoylcarnitine in the mitochondria. (reversible) (EC 2.3.1.7), encoded by CRAT.
- CoA + dodecanoylcarnitine -> lauroyl-CoA + L-carnitine in the mitochondria. MAR02604_EXP_1 (EC 2.3.1.7), encoded by CRAT.
- lauroyl-CoA + L-carnitine -> CoA + dodecanoylcarnitine in the mitochondria. (reversible) (EC 2.3.1.7), encoded by CPT2.
- CoA + dodecanoylcarnitine -> lauroyl-CoA + L-carnitine in the mitochondria. MAR02604_EXP_2 (EC 2.3.1.7), encoded by CPT2.
- FAD + lauroyl-CoA -> (2E)-dodecenoyl-CoA + FADH2 in the mitochondria. lauroyl-CoA:electron-transfer flavoprotein 2,3-oxidoreductase (EC 1.3.8.7, 1.3.8.8, 1.3.8.9, 1.3.99.-), encoded by ACADVL.
- FAD + lauroyl-CoA -> (2E)-dodecenoyl-CoA + FADH2 in the mitochondria. lauroyl-CoA:electron-transfer flavoprotein 2,3-oxidoreductase (EC 1.3.8.7, 1.3.8.8, 1.3.8.9, 1.3.99.-), encoded by ACADL.
- FAD + lauroyl-CoA -> (2E)-dodecenoyl-CoA + FADH2 in the mitochondria. lauroyl-CoA:electron-transfer flavoprotein 2,3-oxidoreductase (EC 1.3.8.7, 1.3.8.8, 1.3.8.9, 1.3.99.-), encoded by ACADM.
- FAD + lauroyl-CoA -> (2E)-dodecenoyl-CoA + FADH2 in the mitochondria. lauroyl-CoA:electron-transfer flavoprotein 2,3-oxidoreductase (EC 1.3.8.7, 1.3.8.8, 1.3.8.9, 1.3.99.-), encoded by ACAD9.
- CoA + FAD + H2O + lauroyl-CoA + NAD+ -> acetyl-CoA + decanoyl-CoA + FADH2 + H+ + NADH in the mitochondria. Fatty Acid Beta Oxidation (C12->C10), Mitochondrial, encoded by ACADM and ECHS1 and HADH and ACAA2.
- decanoyl-CoA + NADP+ -> (2E)-decenoyl-CoA + H+ + NADPH in the mitochondria. Trans-Dec-2-Enoyl Coenzyme A Reductase (EC 1.3.1.38), encoded by PECR.
- (2E)-decenoyl-CoA + H+ + NADPH -> decanoyl-CoA + NADP+ in the mitochondria. Trans-Dec-2-Enoyl Coenzyme A Reductase (reversible) (EC 1.3.1.38), encoded by PECR.
- decanoyl-CoA + NADP+ -> (2E)-decenoyl-CoA + H+ + NADPH in the mitochondria. Trans-Dec-2-Enoyl Coenzyme A Reductase (EC 1.3.1.38), encoded by MECR.
- (2E)-decenoyl-CoA + H+ + NADPH -> decanoyl-CoA + NADP+ in the mitochondria. Trans-Dec-2-Enoyl Coenzyme A Reductase (reversible) (EC 1.3.1.38), encoded by MECR.
- decanoyl-CoA + ubiquinone -> (2E)-decenoyl-CoA + ubiquinol in the mitochondria. Acyl-CoA Oxidase (EC 1.3.3.6), encoded by ACOX3.
- (2E)-decenoyl-CoA + H2O -> (S)-hydroxydecanoyl-CoA in the mitochondria. (S)-Hydroxydecanoyl-CoA hydro-lyase (EC 4.2.1.17), encoded by HADHA and EHHADH and ECHS1.
- (S)-hydroxydecanoyl-CoA + NAD+ -> 3-oxodecanoyl-CoA + H+ + NADH in the mitochondria. (S)-hydroxydecanoyl-CoA:NAD+ oxidoreductase (EC 1.1.1.35, 1.1.1.211), encoded by HSD17B10 and HADHA and HADH.
- 3-oxodecanoyl-CoA + CoA -> acetyl-CoA + octanoyl-CoA in the mitochondria. Octanoyl-CoA:acetyl-CoA C-acyltransferase (EC 2.3.1.16, 1.1.1.211), encoded by HADHA and HADHB and ACAA2.
- (2E)-decenoyl-CoA -> trans-3-decenoyl-CoA in the mitochondria. MAR03298_EXP_1 (EC 5.3.3.8), encoded by ECI1.
- trans-3-decenoyl-CoA -> (2E)-decenoyl-CoA in the mitochondria. (reversible) (EC 5.3.3.8), encoded by ECI1.
- (2E)-decenoyl-CoA -> trans-3-decenoyl-CoA in the mitochondria. MAR03298_EXP_2 (EC 5.3.3.8), encoded by ECI2.
- trans-3-decenoyl-CoA -> (2E)-decenoyl-CoA in the mitochondria. (reversible) (EC 5.3.3.8), encoded by ECI2.
- (2E)-decenoyl-CoA + CoA + H2O + NAD+ -> acetyl-CoA + H+ + NADH + octanoyl-CoA in the mitochondria. Fatty Acid Beta Oxidation (C10:1->C8), Mitochondrial, encoded by ECHS1 and HADH and ACAA2.
- decanoyl-CoA + ubiquinone -> (2E)-decenoyl-CoA + ubiquinol in the mitochondria. Acyl-CoA Oxidase (EC 1.3.3.6), encoded by ACOX1.
- decanoyl-CoA + FAD -> (2E)-decenoyl-CoA + FADH2 in the mitochondria. decanoyl-CoA:electron-transfer flavoprotein 2,3-oxidoreductase (EC 1.3.8.7, 1.3.99.-), encoded by ACADM.
- decanoyl-CoA + FAD -> (2E)-decenoyl-CoA + FADH2 in the mitochondria. decanoyl-CoA:electron-transfer flavoprotein 2,3-oxidoreductase (EC 1.3.8.7, 1.3.99.-), encoded by ACAD9.
- decanoyl-CoA + FAD + H2O -> (S)-hydroxydecanoyl-CoA + FADH2 in the mitochondria. Fatty Acid Beta Oxidation (C10->Ohc10), Mitochondrial, encoded by ACADM and ECHS1.
- CoA + decanoyl-CoA + FAD + H2O + NAD+ -> acetyl-CoA + FADH2 + H+ + NADH + octanoyl-CoA in the mitochondria. Fatty Acid Beta Oxidation (C10->C8), Mitochondrial, encoded by ACADM and ECHS1 and HADH and ACAA2.
- FAD + H2O + lauroyl-CoA -> (S)-3-hydroxydodecanoyl-CoA + FADH2 in the mitochondria. Fatty Acid Beta Oxidation (C12->Ohc12), Mitochondrial, encoded by ACADM and ECHS1.
- L-carnitine + linolenoyl-CoA -> CoA + Alpha-Linolenyl Carnitine in the mitochondria. Carnitine Transferase (reversible), encoded by CPT2.
- CoA + Alpha-Linolenyl Carnitine -> L-carnitine + linolenoyl-CoA in the mitochondria. Carnitine Transferase, encoded by CPT2.
- (9Z,12Z,15Z,18Z,21Z)-tetracosapentaenoyl-CoA + L-carnitine -> (9Z,12Z,15Z,18Z,21Z)-tetracosapentaenoylcarnitine + CoA in the mitochondria. Carnitine Transferase (reversible), encoded by CPT2.
- (9Z,12Z,15Z,18Z,21Z)-tetracosapentaenoylcarnitine + CoA -> (9Z,12Z,15Z,18Z,21Z)-tetracosapentaenoyl-CoA + L-carnitine in the mitochondria. Carnitine Transferase, encoded by CPT2.
- (6Z,9Z,12Z,15Z,18Z)-tetracosapentaenoyl-CoA + L-carnitine -> (6Z,9Z,12Z,15Z,18Z)-tetracosapentaenoylcarnitine + CoA in the mitochondria. Carnitine Transferase (reversible), encoded by CPT2.
- (6Z,9Z,12Z,15Z,18Z)-tetracosapentaenoylcarnitine + CoA -> (6Z,9Z,12Z,15Z,18Z)-tetracosapentaenoyl-CoA + L-carnitine in the mitochondria. Carnitine Transferase, encoded by CPT2.
- (9Z,12Z,15Z,18Z)-tetracosatetraenoyl-CoA + L-carnitine -> (9Z,12Z,15Z,18Z)-tetracosatetraenoylcarnitine + CoA in the mitochondria. Carnitine Transferase (reversible) (EC 3.6.1.15), encoded by CPT2.
- (9Z,12Z,15Z,18Z)-tetracosatetraenoylcarnitine + CoA -> (9Z,12Z,15Z,18Z)-tetracosatetraenoyl-CoA + L-carnitine in the mitochondria. Carnitine Transferase (EC 3.6.1.15), encoded by CPT2.
- L-carnitine + propanoyl-CoA -> CoA + O-propanoylcarnitine in the mitochondria. (reversible) (EC 2.3.1.7), encoded by CRAT.
- CoA + O-propanoylcarnitine -> L-carnitine + propanoyl-CoA in the mitochondria. MAR02598_EXP_1 (EC 2.3.1.7), encoded by CRAT.
- L-carnitine + propanoyl-CoA -> CoA + O-propanoylcarnitine in the mitochondria. (reversible) (EC 2.3.1.7), encoded by CPT2.
- CoA + O-propanoylcarnitine -> L-carnitine + propanoyl-CoA in the mitochondria. MAR02598_EXP_2 (EC 2.3.1.7), encoded by CPT2.
- L-carnitine + malonyl-CoA -> CoA + malonyl-carnitin in the mitochondria. palmitoyl-CoA:L-carnitine O-palmitoyltransferase (reversible) (EC 2.3.1.7), encoded by CPT2.
- CoA + malonyl-carnitin -> L-carnitine + malonyl-CoA in the mitochondria. palmitoyl-CoA:L-carnitine O-palmitoyltransferase (EC 2.3.1.7), encoded by CPT2.
- L-carnitine + tridecanoyl-CoA -> CoA + tridecanoylcarnitine in the mitochondria. (reversible) (EC 2.3.1.7), encoded by CRAT.
- CoA + tridecanoylcarnitine -> L-carnitine + tridecanoyl-CoA in the mitochondria. MAR02607_EXP_1 (EC 2.3.1.7), encoded by CRAT.
- L-carnitine + tridecanoyl-CoA -> CoA + tridecanoylcarnitine in the mitochondria. (reversible) (EC 2.3.1.7), encoded by CPT2.
- CoA + tridecanoylcarnitine -> L-carnitine + tridecanoyl-CoA in the mitochondria. MAR02607_EXP_2 (EC 2.3.1.7), encoded by CPT2.
- L-carnitine + myristoyl-CoA -> CoA + tetradecanoylcarnitine in the mitochondria. (reversible) (EC 2.3.1.7), encoded by CRAT.
- CoA + tetradecanoylcarnitine -> L-carnitine + myristoyl-CoA in the mitochondria. MAR02610_EXP_1 (EC 2.3.1.7), encoded by CRAT.
- L-carnitine + myristoyl-CoA -> CoA + tetradecanoylcarnitine in the mitochondria. (reversible) (EC 2.3.1.7), encoded by CPT2.
- CoA + tetradecanoylcarnitine -> L-carnitine + myristoyl-CoA in the mitochondria. MAR02610_EXP_2 (EC 2.3.1.7), encoded by CPT2.
- (9E)-tetradecenoyl-CoA + L-carnitine -> CoA + tetradecenoylcarnitine(5) in the mitochondria. MAR02613_EXP_1 (EC 2.3.1.7), encoded by CRAT.
- CoA + tetradecenoylcarnitine(5) -> (9E)-tetradecenoyl-CoA + L-carnitine in the mitochondria. (reversible) (EC 2.3.1.7), encoded by CRAT.
- (9E)-tetradecenoyl-CoA + L-carnitine -> CoA + tetradecenoylcarnitine(5) in the mitochondria. MAR02613_EXP_2 (EC 2.3.1.7), encoded by CPT2.
- CoA + tetradecenoylcarnitine(5) -> (9E)-tetradecenoyl-CoA + L-carnitine in the mitochondria. (reversible) (EC 2.3.1.7), encoded by CPT2.
- (9E)-tetradecenoyl-CoA + 6 CoA + 5 FAD + 6 H2O + 6 NAD+ -> 7 acetyl-CoA + 5 FADH2 + 6 H+ + 6 NADH in the mitochondria. MAR03398_EXP_1 (EC 4.2.1.17, 1.1.1.35, 1.1.1.211, 1.3.8.7, 1.3.8.8, 1.3.8.9, 2.3.1.16), encoded by ACAA1.
- (9E)-tetradecenoyl-CoA + 6 CoA + 5 FAD + 6 H2O + 6 NAD+ -> 7 acetyl-CoA + 5 FADH2 + 6 H+ + 6 NADH in the mitochondria. MAR03398_EXP_10 (EC 4.2.1.17, 1.1.1.35, 1.1.1.211, 1.3.8.7, 1.3.8.8, 1.3.8.9, 2.3.1.16), encoded by ACAA2.
- (9E)-tetradecenoyl-CoA + 6 CoA + 5 FAD + 6 H2O + 6 NAD+ -> 7 acetyl-CoA + 5 FADH2 + 6 H+ + 6 NADH in the mitochondria. MAR03398_EXP_11 (EC 4.2.1.17, 1.1.1.35, 1.1.1.211, 1.3.8.7, 1.3.8.8, 1.3.8.9, 2.3.1.16), encoded by ACAD9.
- (9E)-tetradecenoyl-CoA + 6 CoA + 5 FAD + 6 H2O + 6 NAD+ -> 7 acetyl-CoA + 5 FADH2 + 6 H+ + 6 NADH in the mitochondria. MAR03398_EXP_2 (EC 4.2.1.17, 1.1.1.35, 1.1.1.211, 1.3.8.7, 1.3.8.8, 1.3.8.9, 2.3.1.16), encoded by HSD17B10.
- (9E)-tetradecenoyl-CoA + 6 CoA + 5 FAD + 6 H2O + 6 NAD+ -> 7 acetyl-CoA + 5 FADH2 + 6 H+ + 6 NADH in the mitochondria. MAR03398_EXP_3 (EC 4.2.1.17, 1.1.1.35, 1.1.1.211, 1.3.8.7, 1.3.8.8, 1.3.8.9, 2.3.1.16), encoded by ACADVL.
- (9E)-tetradecenoyl-CoA + 6 CoA + 5 FAD + 6 H2O + 6 NAD+ -> 7 acetyl-CoA + 5 FADH2 + 6 H+ + 6 NADH in the mitochondria. MAR03398_EXP_4 (EC 4.2.1.17, 1.1.1.35, 1.1.1.211, 1.3.8.7, 1.3.8.8, 1.3.8.9, 2.3.1.16), encoded by HADHA.
- (9E)-tetradecenoyl-CoA + 6 CoA + 5 FAD + 6 H2O + 6 NAD+ -> 7 acetyl-CoA + 5 FADH2 + 6 H+ + 6 NADH in the mitochondria. MAR03398_EXP_5 (EC 4.2.1.17, 1.1.1.35, 1.1.1.211, 1.3.8.7, 1.3.8.8, 1.3.8.9, 2.3.1.16), encoded by ACADL.
- (9E)-tetradecenoyl-CoA + 6 CoA + 5 FAD + 6 H2O + 6 NAD+ -> 7 acetyl-CoA + 5 FADH2 + 6 H+ + 6 NADH in the mitochondria. MAR03398_EXP_6 (EC 4.2.1.17, 1.1.1.35, 1.1.1.211, 1.3.8.7, 1.3.8.8, 1.3.8.9, 2.3.1.16), encoded by ACADM.
- (9E)-tetradecenoyl-CoA + 6 CoA + 5 FAD + 6 H2O + 6 NAD+ -> 7 acetyl-CoA + 5 FADH2 + 6 H+ + 6 NADH in the mitochondria. MAR03398_EXP_7 (EC 4.2.1.17, 1.1.1.35, 1.1.1.211, 1.3.8.7, 1.3.8.8, 1.3.8.9, 2.3.1.16), encoded by ECHS1.
- (9E)-tetradecenoyl-CoA + 6 CoA + 5 FAD + 6 H2O + 6 NAD+ -> 7 acetyl-CoA + 5 FADH2 + 6 H+ + 6 NADH in the mitochondria. MAR03398_EXP_8 (EC 4.2.1.17, 1.1.1.35, 1.1.1.211, 1.3.8.7, 1.3.8.8, 1.3.8.9, 2.3.1.16), encoded by HADHB.
- (9E)-tetradecenoyl-CoA + 6 CoA + 5 FAD + 6 H2O + 6 NAD+ -> 7 acetyl-CoA + 5 FADH2 + 6 H+ + 6 NADH in the mitochondria. MAR03398_EXP_9 (EC 4.2.1.17, 1.1.1.35, 1.1.1.211, 1.3.8.7, 1.3.8.8, 1.3.8.9, 2.3.1.16), encoded by HADH.
- (7Z)-tetradecenoyl-CoA + L-carnitine -> CoA + tetradecenoylcarnitine(7) in the mitochondria. MAR02618_EXP_1 (EC 2.3.1.7), encoded by CRAT.
- CoA + tetradecenoylcarnitine(7) -> (7Z)-tetradecenoyl-CoA + L-carnitine in the mitochondria. (reversible) (EC 2.3.1.7), encoded by CRAT.
- (7Z)-tetradecenoyl-CoA + L-carnitine -> CoA + tetradecenoylcarnitine(7) in the mitochondria. MAR02618_EXP_2 (EC 2.3.1.7), encoded by CPT2.
- CoA + tetradecenoylcarnitine(7) -> (7Z)-tetradecenoyl-CoA + L-carnitine in the mitochondria. (reversible) (EC 2.3.1.7), encoded by CPT2.
- (7Z)-tetradecenoyl-CoA + FAD -> FADH2 + trans,cis-myristo-2,7-dienoyl-CoA in the mitochondria. MAR03258_EXP_1 (EC 1.3.8.7, 1.3.8.8, 1.3.8.9, 1.3.99.-), encoded by ACADVL.
- H2O + trans,cis-myristo-2,7-dienoyl-CoA -> cis-(3S)-hydroxytetradec-7-enoyl-CoA in the mitochondria. MAR03260 (EC 4.2.1.17), encoded by HADHA and EHHADH and ECHS1.
- cis-(3S)-hydroxytetradec-7-enoyl-CoA + NAD+ -> 3-oxomyrist-7-enoyl-CoA + H+ + NADH in the mitochondria. MAR03262 (EC 1.1.1.35, 1.1.1.211), encoded by HSD17B10 and HADHA and HADH.
- 3-oxomyrist-7-enoyl-CoA + CoA -> (5Z)-dodecenoyl-CoA + acetyl-CoA in the mitochondria. MAR03264 (EC 2.3.1.16, 1.1.1.211), encoded by HADHA and HADHB and ACAA2.
- (7Z)-tetradecenoyl-CoA + FAD -> FADH2 + trans,cis-myristo-2,7-dienoyl-CoA in the mitochondria. MAR03258_EXP_2 (EC 1.3.8.7, 1.3.8.8, 1.3.8.9, 1.3.99.-), encoded by ACADL.
- (7Z)-tetradecenoyl-CoA + FAD -> FADH2 + trans,cis-myristo-2,7-dienoyl-CoA in the mitochondria. MAR03258_EXP_3 (EC 1.3.8.7, 1.3.8.8, 1.3.8.9, 1.3.99.-), encoded by ACADM.
- (7Z)-tetradecenoyl-CoA + FAD -> FADH2 + trans,cis-myristo-2,7-dienoyl-CoA in the mitochondria. MAR03258_EXP_4 (EC 1.3.8.7, 1.3.8.8, 1.3.8.9, 1.3.99.-), encoded by ACAD9.
- 5-tetradecenoyl-CoA + L-carnitine -> CoA + tetradecenoylcarnitine(9) in the mitochondria. MAR02622_EXP_1 (EC 2.3.1.7), encoded by CRAT.
- CoA + tetradecenoylcarnitine(9) -> 5-tetradecenoyl-CoA + L-carnitine in the mitochondria. (reversible) (EC 2.3.1.7), encoded by CRAT.
- 5-tetradecenoyl-CoA + L-carnitine -> CoA + tetradecenoylcarnitine(9) in the mitochondria. MAR02622_EXP_2 (EC 2.3.1.7), encoded by CPT2.
- CoA + tetradecenoylcarnitine(9) -> 5-tetradecenoyl-CoA + L-carnitine in the mitochondria. (reversible) (EC 2.3.1.7), encoded by CPT2.
- 5-tetradecenoyl-CoA + FAD -> FADH2 + trans,cis-myristo-2,5-dienoyl-CoA in the mitochondria. MAR03234_EXP_1 (EC 1.3.8.7, 1.3.8.8, 1.3.8.9, 1.3.99.-), encoded by ACADVL.
- H2O + trans,cis-myristo-2,5-dienoyl-CoA -> cis-(3S)-hydroxytetradec-5-enoyl-CoA in the mitochondria. MAR03235 (EC 4.2.1.17), encoded by HADHA and EHHADH and ECHS1.
- cis-(3S)-hydroxytetradec-5-enoyl-CoA + NAD+ -> 3-oxomyrist-5-enoyl-CoA + H+ + NADH in the mitochondria. MAR03236 (EC 1.1.1.35, 1.1.1.211), encoded by HSD17B10 and HADHA and HADH.
- 3-oxomyrist-5-enoyl-CoA + CoA -> (3Z)-dodecenoyl-CoA + acetyl-CoA in the mitochondria. MAR03237 (EC 2.3.1.16, 1.1.1.211), encoded by HADHA and HADHB and ACAA2.
- 5-tetradecenoyl-CoA + FAD -> FADH2 + trans,cis-myristo-2,5-dienoyl-CoA in the mitochondria. MAR03234_EXP_2 (EC 1.3.8.7, 1.3.8.8, 1.3.8.9, 1.3.99.-), encoded by ACADL.
- 5-tetradecenoyl-CoA + FAD -> FADH2 + trans,cis-myristo-2,5-dienoyl-CoA in the mitochondria. MAR03234_EXP_3 (EC 1.3.8.7, 1.3.8.8, 1.3.8.9, 1.3.99.-), encoded by ACADM.
- 5-tetradecenoyl-CoA + FAD -> FADH2 + trans,cis-myristo-2,5-dienoyl-CoA in the mitochondria. MAR03234_EXP_4 (EC 1.3.8.7, 1.3.8.8, 1.3.8.9, 1.3.99.-), encoded by ACAD9.
- L-carnitine + pentadecanoyl-CoA -> CoA + pentadecanoylcarnitine in the mitochondria. (reversible) (EC 2.3.1.7), encoded by CRAT.
- CoA + pentadecanoylcarnitine -> L-carnitine + pentadecanoyl-CoA in the mitochondria. MAR02625_EXP_1 (EC 2.3.1.7), encoded by CRAT.
- L-carnitine + pentadecanoyl-CoA -> CoA + pentadecanoylcarnitine in the mitochondria. (reversible) (EC 2.3.1.7), encoded by CPT2.
- CoA + pentadecanoylcarnitine -> L-carnitine + pentadecanoyl-CoA in the mitochondria. MAR02625_EXP_2 (EC 2.3.1.7), encoded by CPT2.
- L-carnitine + palmitoyl-CoA -> CoA + L-palmitoylcarnitine in the mitochondria. palmitoyl-CoA:L-carnitine O-palmitoyltransferase (reversible) (EC 2.3.1.7), encoded by CRAT.
- CoA + L-palmitoylcarnitine -> L-carnitine + palmitoyl-CoA in the mitochondria. palmitoyl-CoA:L-carnitine O-palmitoyltransferase (EC 2.3.1.7), encoded by CRAT.
- L-carnitine + palmitoyl-CoA -> CoA + L-palmitoylcarnitine in the mitochondria. palmitoyl-CoA:L-carnitine O-palmitoyltransferase (reversible) (EC 2.3.1.7), encoded by CPT2.
- CoA + L-palmitoylcarnitine -> L-carnitine + palmitoyl-CoA in the mitochondria. palmitoyl-CoA:L-carnitine O-palmitoyltransferase (EC 2.3.1.7), encoded by CPT2.
- 7-hexadecenoyl-CoA + L-carnitine -> CoA + hexadecenoylcarnitine(9) in the mitochondria. MAR02635_EXP_1 (EC 2.3.1.7), encoded by CRAT.
- CoA + hexadecenoylcarnitine(9) -> 7-hexadecenoyl-CoA + L-carnitine in the mitochondria. (reversible) (EC 2.3.1.7), encoded by CRAT.
- 7-hexadecenoyl-CoA + L-carnitine -> CoA + hexadecenoylcarnitine(9) in the mitochondria. MAR02635_EXP_2 (EC 2.3.1.7), encoded by CPT2.
- CoA + hexadecenoylcarnitine(9) -> 7-hexadecenoyl-CoA + L-carnitine in the mitochondria. (reversible) (EC 2.3.1.7), encoded by CPT2.
- 7-hexadecenoyl-CoA + FAD -> FADH2 + trans,cis-hexadeca-2,7-dienoyl-CoA in the mitochondria. MAR03230_EXP_1 (EC 1.3.8.7, 1.3.8.8, 1.3.8.9, 1.3.99.-), encoded by ACADVL.
- H2O + trans,cis-hexadeca-2,7-dienoyl-CoA -> (S)-3-hydroxy-7-hexadecenoyl-CoA in the mitochondria. MAR03231 (EC 4.2.1.17), encoded by HADHA and EHHADH and ECHS1.
- (S)-3-hydroxy-7-hexadecenoyl-CoA + NAD+ -> 3-oxo-7-hexadecenoyl-CoA + H+ + NADH in the mitochondria. MAR03232 (EC 1.1.1.35, 1.1.1.211), encoded by HSD17B10 and HADHA and HADH.
- 3-oxo-7-hexadecenoyl-CoA + CoA -> 5-tetradecenoyl-CoA + acetyl-CoA in the mitochondria. MAR03233 (EC 2.3.1.16, 1.1.1.211), encoded by HADHA and HADHB and ACAA2.
- 7-hexadecenoyl-CoA + FAD -> FADH2 + trans,cis-hexadeca-2,7-dienoyl-CoA in the mitochondria. MAR03230_EXP_2 (EC 1.3.8.7, 1.3.8.8, 1.3.8.9, 1.3.99.-), encoded by ACADL.
- 7-hexadecenoyl-CoA + FAD -> FADH2 + trans,cis-hexadeca-2,7-dienoyl-CoA in the mitochondria. MAR03230_EXP_3 (EC 1.3.8.7, 1.3.8.8, 1.3.8.9, 1.3.99.-), encoded by ACADM.
- 7-hexadecenoyl-CoA + FAD -> FADH2 + trans,cis-hexadeca-2,7-dienoyl-CoA in the mitochondria. MAR03230_EXP_4 (EC 1.3.8.7, 1.3.8.8, 1.3.8.9, 1.3.99.-), encoded by ACAD9.
- L-carnitine + palmitoleoyl-CoA -> CoA + palmitoleoyl-carnitine in the mitochondria. palmitoyl-CoA:L-carnitine O-palmitoyltransferase (reversible) (EC 2.3.1.7), encoded by CRAT.
- CoA + palmitoleoyl-carnitine -> L-carnitine + palmitoleoyl-CoA in the mitochondria. palmitoyl-CoA:L-carnitine O-palmitoyltransferase (EC 2.3.1.7), encoded by CRAT.
- L-carnitine + palmitoleoyl-CoA -> CoA + palmitoleoyl-carnitine in the mitochondria. palmitoyl-CoA:L-carnitine O-palmitoyltransferase (reversible) (EC 2.3.1.7), encoded by CPT2.
- CoA + palmitoleoyl-carnitine -> L-carnitine + palmitoleoyl-CoA in the mitochondria. palmitoyl-CoA:L-carnitine O-palmitoyltransferase (EC 2.3.1.7), encoded by CPT2.
- heptadecanoyl-CoA + L-carnitine -> CoA + heptadecanoylcarnitine in the mitochondria. (reversible) (EC 2.3.1.7), encoded by CRAT.
- CoA + heptadecanoylcarnitine -> heptadecanoyl-CoA + L-carnitine in the mitochondria. MAR02646_EXP_1 (EC 2.3.1.7), encoded by CRAT.
- 7 CoA + 7 FAD + 7 H2O + heptadecanoyl-CoA + 7 NAD+ -> 7 acetyl-CoA + 7 FADH2 + 7 H+ + 7 NADH + propanoyl-CoA in the mitochondria. Beta Oxidation of Long Chain Fatty Acid (Odd Chain) (EC 1.3.99.3), encoded by ACADM.
- ATP + HCO3- + propanoyl-CoA -> ADP + H+ + methylmalonyl-CoA + Pi in the mitochondria. propanoyl-CoA:carbon-dioxide ligase (ADP-forming) (EC 6.4.1.3), encoded by PCCB and PCCA.
- H2O + methylmalonyl-CoA -> CoA + H+ + methylmalonate in the mitochondria. (S)-Methylmalonyl Coenzyme A Hydrolase (EC 3.1.2.17), no gene assigned.
- CoA + H+ + methylmalonate -> H2O + methylmalonyl-CoA in the mitochondria. (S)-Methylmalonyl Coenzyme A Hydrolase (reversible) (EC 3.1.2.17), no gene assigned.
- methylmalonyl-CoA -> (R)-methylmalonyl-CoA in the mitochondria. Methylmalonyl-CoA epimerase (EC 5.1.99.1), encoded by MCEE.
- (R)-methylmalonyl-CoA -> succinyl-CoA in the mitochondria. (R)-Methylmalonyl-CoA CoA-carbonylmutase (EC 5.4.99.2), encoded by MMUT.
- acetoacetate + succinyl-CoA -> acetoacetyl-CoA + succinate in the mitochondria. succinyl-CoA:acetoacetate CoA-transferase (EC 2.8.3.5), encoded by OXCT1.
- CoA + GTP + succinate -> GDP + Pi + succinyl-CoA in the mitochondria. Succinate:CoA ligase (GDP-forming) (EC 6.2.1.4), encoded by SUCLG1 and SUCLG2.
- acetoacetate + succinyl-CoA -> acetoacetyl-CoA + succinate in the mitochondria. succinyl-CoA:acetoacetate CoA-transferase (EC 2.8.3.5), encoded by OXCT2.
- CoA + GTP + succinate -> GDP + Pi + succinyl-CoA in the mitochondria. Succinate:CoA ligase (GDP-forming) (EC 6.2.1.4), encoded by SUCLA2 and SUCLG1.